One subsystem of AGORA2 Bacillus cereus Rock4 18, a genome-scale metabolic model of Bacillus cereus Rock4 18, version 2.01: 14 reactions and 26 genes.

1. Acetyl-CoA:acetoacetyl-CoA transferase, reversible, EC 2.8.3.8
   Acetoacetyl-CoA + Acetate <-> Acetoacetate + Acetyl-CoA  (cytosol)
   Genes: BCERE0024_RS10055 and BCERE0024_RS10050

2. (R)-3-Hydroxybutanoate:NAD+ oxidoreductase, EC 1.1.1.30
   (R)-3-hydroxybutyrate + NAD+ <-> Acetoacetate + H+ + NADH  (cytosol)
   Genes: BCERE0024_RS18560 or WP_000258434.1

3. acetoin dehydrogenase complex, EC 2.3.1.190
   (R)-Acetoin + CoA + NAD+ <-> Acetaldehyde + Acetyl-CoA + H+ + NADH  (cytosol)
   Genes: BCERE0024_RS12575 and BCERE0024_RS12565 and BCERE0024_RS12570 and BCERE0024_RS12560

4. Acetyl-CoA:butyrate-CoA transferase, reversible, EC 2.8.3.8
   Acetate + Butanoyl-CoA <-> Acetyl-CoA + Butyrate  (cytosol)
   Genes: BCERE0024_RS10050 and BCERE0024_RS10055

5. Butyrate kinase, reversible, EC 2.7.2.7
   ATP + Butyrate <-> ADP + Butanoyl phosphate  (cytosol)
   Genes: WP_000056190.1 or BCERE0024_RS19275

6. acetolactate decarboxylase, EC 4.1.1.5
   (S)-2-Acetolactate + H+ -> (R)-Acetoin + CO2  (cytosol)
   Genes: WP_000215028.1 or BCERE0024_RS03225

7. R R butanediol dehydrogenase, EC 1.1.1.4
   R R 2 3 Butanediol + NAD+ <-> (R)-Acetoin + H+ + NADH  (cytosol)
   Genes: BCERE0024_RS02960

8. Glutaconyl-1-CoA carboxy-lyase
   Glutaconoyl-CoA <-> crotonoyl-CoA(4-) + CO2  (cytosol)
   Genes: WP_033663006.1

9. acyl-CoA dehydrogenase (butanoyl-CoA), EC 1.3.8.1
   crotonoyl-CoA(4-) + H+ + NADH <-> Butanoyl-CoA + NAD+  (cytosol)
   Genes: BCERE0024_RS10275 or BCERE0024_RS23315 or BCERE0024_RS24705 or BCERE0024_RS24710 or BCERE0024_RS14100

10. acyl-CoA dehydrogenase (butanoyl-CoA)
   Butanoyl-CoA + FAD -> crotonoyl-CoA(4-) + FADH2  (cytosol)
   Genes: BCERE0024_RS27795

11. Hydroxymethylglutaryl-CoA lyase, EC 4.1.3.4
   Hydroxymethylglutaryl-CoA -> Acetoacetate + Acetyl-CoA  (cytosol)
   Genes: BCERE0024_RS27810 or WP_000775420.1

12. acetoacetyl-CoA reductase reversible
   Acetoacetyl-CoA + H+ + NADPH -> (S)-3-hydroxybutanoyl-CoA(4-) + NADP+  (cytosol)
   Genes: (BCERE0024_RS24700 or WP_000538855.1) or (BCERE0024_RS24700 or WP_000538855.1)

13. (S,S)-Butane-2,3-diol:NAD+ oxidoreductase, EC 1.1.1.76
   (S,S)-2,3-Butanediol + NAD+ <-> (S)-Acetoin + H+ + NADH  (cytosol)
   Genes: BCERE0024_RS02960

14. succinate-semialdehyde dehydrogenase (NAD), reversible, EC 1.2.1.16, 1.2.1.24
   H2O + NAD+ + Succinic semialdehyde <-> 2 H+ + NADH + Succinate  (cytosol)
   Genes: WP_000261824.1 or WP_000218130.1

Subsystem: Butanoate metabolism